MAG1 (Sahak212/metabolic_models): cob(II)yrinate a,c-diamide biosynthesis I (early cobalt insertion)
Organism: an organism or community that the file does not name
5 reactions and 4 genes.

1. S-Adenosyl-L-methionine:uroporphyrin-III C-methyltransferase (rxn02287_c0), EC 2.1.1.107
   2 S-Adenosyl-L-methionine + UroporphyrinogenIII <=> H+ + 2 S-Adenosyl-homocysteine + Precorrin 2  (cytosol)
   Genes: gnl_Prokka_MAG1_2_1750686_1750042

2. S-adenosyl-L-methionine:uroporphyrinogen-III C-methyltransferase (rxn05005_c0), EC 2.1.1.107
   S-Adenosyl-L-methionine + UroporphyrinogenIII <=> H+ + S-Adenosyl-homocysteine + Precorrin 1  (cytosol)
   Genes: gnl_Prokka_MAG1_2_1750686_1750042

3. S-adenosyl-L-methionine:precorrin-1 C-methyltransferase (rxn05006_c0), EC 2.1.1.107
   S-Adenosyl-L-methionine + Precorrin 1 <=> S-Adenosyl-homocysteine + Precorrin 2  (cytosol)
   Genes: gnl_Prokka_MAG1_2_1750686_1750042

4. S-adenosyl-L-methionine:cobalt-precorrin-5B (C1)-methyltransferase (rxn07587_c0), EC 2.1.1.195
   S-Adenosyl-L-methionine + Cobalt-precorrin 5B <=> S-Adenosyl-homocysteine + Cobalt-precorrin 6  (cytosol)
   Genes: gnl_Prokka_MAG1_2_1362380_1363381

5. cobyrinate:L-glutamine amido-ligase (ADP-forming) (rxn06979_c0), EC 6.3.5.11
   2 H2O + 2 ATP + 2 L-Glutamine + Cobyrinate => 2 H+ + 2 ADP + 2 Phosphate + 2 L-Glutamate + Cob(II)yrinate diamide  (cytosol)
   Genes: gnl_Prokka_MAG1_2_1668501_1669823 or gnl_Prokka_MAG1_2_1290263_1288998

Genes: gnl_Prokka_MAG1_2_1750686_1750042, gnl_Prokka_MAG1_2_1668501_1669823, gnl_Prokka_MAG1_2_1290263_1288998, gnl_Prokka_MAG1_2_1362380_1363381